# One carbon pool by folate - Serratia plymuthica S13
KEGG pathway sry00670
Organism: Serratia plymuthica S13 (Prokaryotes > Bacteria > Enterobacteria > Serratia)
The steps and any description are KEGG's general ones. This genome's genes are matched to them by orthology.
Class: Metabolism > Metabolism of cofactors and vitamins

Betaine biosynthesis, choline => betaine (module M00555, complete in this genome)
(1) Choline => Betaine aldehyde. Choline + Acceptor <=> Betaine aldehyde + Reduced acceptor (R01025, EC 1.1.99.1). Catalysed by choline dehydrogenase: M621_07735.
(2) Betaine aldehyde => Betaine. Betaine aldehyde + NAD+ + H2O <=> Betaine + NADH + 2 H+ (R02565, EC 1.2.1.8). Catalysed by betaine-aldehyde dehydrogenase: M621_07725. Alternatively: Betaine aldehyde + NADP+ + H2O <=> Betaine + NADPH + 2 H+ (R02566, EC 1.2.1.8). Catalysed by betaine-aldehyde dehydrogenase: M621_07725.

Cysteine biosynthesis, homocysteine + serine => cysteine (module M00338, complete in this genome)
(1) L-Serine + L-Homocysteine => L-Cystathionine. L-Serine + L-Homocysteine <=> L-Cystathionine + H2O (R01290, EC 4.2.1.22). Catalysed by cystathionine beta-synthase: M621_08345.
(2) L-Cystathionine => L-Cysteine. L-Cystathionine + H2O <=> L-Cysteine + Ammonia + 2-Oxobutanoate (R01001, EC 4.4.1.1). Catalysed by cystathionine gamma-lyase: M621_08340.

Methionine degradation (module M00035, partly present)
(1) L-Methionine => S-Adenosyl-L-methionine. Orthophosphate + Diphosphate + S-Adenosyl-L-methionine <=> ATP + L-Methionine + H2O (R00177, EC 2.5.1.6). Catalysed by S-adenosylmethionine synthetase: M621_21100.
(2) S-Adenosyl-L-methionine => S-Adenosyl-L-homocysteine. Reaction R04858. No gene is listed for this step.
(3) S-Adenosyl-L-homocysteine => L-Homocysteine. S-Adenosyl-L-homocysteine + H2O <=> Adenosine + L-Homocysteine (R00192, EC 3.13.2.1). Catalysed by adenosylhomocysteinase: M621_06880.
(4) L-Serine + L-Homocysteine => L-Cystathionine. Reaction R01290 (M621_08345), as in step 1 of module M00338.

C1-unit interconversion, prokaryotes (module M00140, partly present)
(1) Tetrahydrofolate <=> 5,10-Methylenetetrahydrofolate. 5,10-Methylenetetrahydrofolate + Glycine + H2O <=> Tetrahydrofolate + L-Serine (R00945, EC 2.1.2.1). Catalysed by glycine hydroxymethyltransferase: M621_19305.
(2) 5,10-Methylenetetrahydrofolate <=> 5,10-Methenyltetrahydrofolate. 5,10-Methylenetetrahydrofolate + NADP+ <=> 5,10-Methenyltetrahydrofolate + NADPH (R01220, EC 1.5.1.5). Catalysed by methylenetetrahydrofolate dehydrogenase (NADP+) / methenyltetrahydrofolate cyclohydrolase: M621_05640.
(3) 5,10-Methenyltetrahydrofolate <=> 10-Formyltetrahydrofolate. 5,10-Methenyltetrahydrofolate + H2O <=> 10-Formyltetrahydrofolate + H+ (R01655, EC 3.5.4.9). Catalysed by methylenetetrahydrofolate dehydrogenase (NADP+) / methenyltetrahydrofolate cyclohydrolase: M621_05640.
(4) 10-Formyltetrahydrofolate <=> Tetrahydrofolate. Reaction R00943. No gene is listed for this step.

Further reactions
5-Methyltetrahydrofolate <=> Tetrahydrofolate. 5-Methyltetrahydrofolate + L-Homocysteine <=> Tetrahydrofolate + L-Methionine (R00946, EC 2.1.1.13). Catalysed by 5-methyltetrahydrofolate--homocysteine methyltransferase: metH (M621_23450).
Tetrahydrofolate <=> 5,10-Methylenetetrahydrofolate. [Protein]-S8-aminomethyldihydrolipoyllysine + Tetrahydrofolate <=> Dihydrolipoylprotein + 5,10-Methylenetetrahydrofolate + Ammonia (R04125, EC 2.1.2.10). Catalysed by glycine cleavage system T protein (aminomethyltransferase): gcvT (M621_20790).
5,10-Methylenetetrahydrofolate <=> Dihydrofolate. dUMP + 5,10-Methylenetetrahydrofolate <=> Dihydrofolate + dTMP (R02101, EC 2.1.1.45). Catalysed by thymidylate synthase: M621_20345.
Dihydrofolate <=> Tetrahydrofolate. Tetrahydrofolate + NAD+ <=> Dihydrofolate + NADH + H+ (R00936, EC 1.5.1.3). Catalysed by dihydrofolate reductase: folA (M621_03090); dihydromonapterin reductase / dihydrofolate reductase: M621_13335.
Dihydrofolate <=> Tetrahydrofolate. Tetrahydrofolate + NADP+ <=> Dihydrofolate + NADPH + H+ (R00939, EC 1.5.1.3). Catalysed by dihydrofolate reductase: folA; dihydromonapterin reductase / dihydrofolate reductase: M621_13335.
5,10-Methylenetetrahydrofolate => 5-Methyltetrahydrofolate. 5-Methyltetrahydrofolate + NAD+ <=> 5,10-Methylenetetrahydrofolate + NADH + H+ (R07168, EC 1.5.1.54). Catalysed by methylenetetrahydrofolate reductase (NADH): metF (M621_24920).
5,10-Methenyltetrahydrofolate => Folinic acid. Folinic acid <=> 5,10-Methenyltetrahydrofolate + H2O (R02300, EC 2.1.2.10). Catalysed by glycine cleavage system T protein (aminomethyltransferase): gcvT.
Folinic acid => 5,10-Methenyltetrahydrofolate. ATP + Folinic acid + H+ <=> ADP + Orthophosphate + 5,10-Methenyltetrahydrofolate (R02301, EC 6.3.3.2). Catalysed by 5-formyltetrahydrofolate cyclo-ligase: M621_20845.
5,10-Methenyltetrahydrofolate => Tetrahydrofolate. 5'-Phosphoribosylglycinamide + 5,10-Methenyltetrahydrofolate + H2O <=> 5'-Phosphoribosyl-N-formylglycinamide + Tetrahydrofolate (R04326, EC 2.1.2.2). Catalysed by phosphoribosylglycinamide formyltransferase 1: purN (M621_18780).
10-Formyltetrahydrofolate => Tetrahydrofolate. 10-Formyltetrahydrofolate + H2O <=> Formate + Tetrahydrofolate (R00944, EC 3.5.1.10). Catalysed by formyltetrahydrofolate deformylase: M621_13935.
10-Formyltetrahydrofolate <=> Tetrahydrofolate. 10-Formyltetrahydrofolate + 5'-Phosphoribosylglycinamide <=> Tetrahydrofolate + 5'-Phosphoribosyl-N-formylglycinamide (R04325, EC 2.1.2.2). Catalysed by phosphoribosylglycinamide formyltransferase 1: purN.
10-Formyltetrahydrofolate <=> Tetrahydrofolate. 10-Formyltetrahydrofolate + 1-(5'-Phosphoribosyl)-5-amino-4-imidazolecarboxamide <=> Tetrahydrofolate + 1-(5'-Phosphoribosyl)-5-formamido-4-imidazolecarboxamide (R04560, EC 2.1.2.3). Catalysed by phosphoribosylaminoimidazolecarboxamide formyltransferase / IMP cyclohydrolase: purH (M621_01290).
L-Homocysteine => L-Methionine. S-Methyl-L-methionine + L-Homocysteine <=> 2 L-Methionine (R11063, EC 2.1.1.10). Catalysed by homocysteine S-methyltransferase: M621_18420.
Folate => Tetrahydrofolate. Tetrahydrofolate + 2 NAD+ <=> Folate + 2 NADH + 2 H+ (R00937, EC 1.5.1.3). Catalysed by dihydrofolate reductase: folA.
Folate => Tetrahydrofolate. Tetrahydrofolate + 2 NADP+ <=> Folate + 2 NADPH + 2 H+ (R00940, EC 1.5.1.3). Catalysed by dihydrofolate reductase: folA.
Folate <=> Dihydrofolate. Dihydrofolate + NAD+ <=> Folate + NADH + H+ (R02235, EC 1.5.1.3). Catalysed by dihydrofolate reductase: folA.
Folate <=> Dihydrofolate. Dihydrofolate + NADP+ <=> Folate + NADPH + H+ (R02236, EC 1.5.1.3). Catalysed by dihydrofolate reductase: folA.

Other genes on the map
M621_20780: glycine dehydrogenase [K00281; EC 1.4.4.2]
M621_16795: dihydrolipoamide dehydrogenase [K00382; EC 1.8.1.4]
M621_21255: dihydrolipoamide dehydrogenase [K00382; EC 1.8.1.4]
M621_24875: dihydrolipoamide dehydrogenase [K00382; EC 1.8.1.4]
M621_20785: glycine cleavage system protein H [K02437]

Modules complete in this genome
Tetrahydrofolate biosynthesis, GTP => THF (M00126)
Cysteine biosynthesis, homocysteine + serine => cysteine (M00338)
Betaine biosynthesis, choline => betaine (M00555)
Glycine cleavage system (M00621)
